Folate biosynthesis in an organism or community that the file does not name
Subsystem of S66_minglc_871_04-11-2021 (andreas-wagner-uzh/community-assembly-2022), a genome-scale metabolic model of an organism or community that the file does not name. It holds 3 reactions.
The model file names no subsystems; reactions are grouped by the subsystem or pathway that their identifiers have in BiGG, VMH, KEGG or MetaCyc, so a group may be only a fragment of its pathway.

1. 2-Amino-4-hydroxy-6-(D-erythro-1,2,3-trihydroxypropyl)-7,8-
   dhnpt => gcald + 6-hydroxymethyl dihydropterin  (cytosol)

2. 2-Amino-4-hydroxy-6-hydroxymethyl-7,8-dihydropteridine:4-
   4abz + 6-hydroxymethyl dihydropterin => H2O + dhpt  (cytosol)

3. 6-Lactoyl-5,6,7,8-tetrahydropterin:NADP+ 2'-oxidoreductase
   NADPH + H+ + 6-Pyruvoyltetrahydropterin => NADP + 6-Lactoyl-5,6,7,8-tetrahydropterin  (cytosol)